Pyruvate metabolism in an organism or community that the file does not name
Subsystem of SRR9275340.asm1 (Gibbons-Lab/2021_microbiome_course_data), a genome-scale metabolic model of an organism or community that the file does not name. It holds 10 reactions and 13 genes.
The model file names no subsystems; reactions are grouped by the subsystem or pathway that their identifiers have in BiGG, VMH, KEGG or MetaCyc, so a group may be only a fragment of its pathway.

- Acetate + ATP <-> Acetyl phosphate + ADP in the cytosol. Acetate kinase (EC 2.7.2.1, 2.7.2.15), encoded by k141_141_529 or k141_72_142.
- Acetyl-CoA + Phosphate <-> Acetyl phosphate + CoA in the cytosol. Phosphotransacetylase (EC 2.3.1.8), encoded by k141_72_143.
- Acetol cytosol + H+ + NADPH -> (S)-Propane-1,2-diol + NADP+ in the cytosol. Aldose reductase (acetol), encoded by k141_105_18 or k141_141_319 or k141_161_24.
- L-Lactate <-> D-Lactate in the cytosol. Lactate racemase (EC 5.1.2.1), encoded by k141_161_74.
- D-Lactate + NAD+ <-> H+ + NADH + Pyruvate in the cytosol. D-lactate dehydrogenase (EC 1.1.1.28), encoded by k141_141_308.
- CoA + Pyruvate -> Acetyl-CoA + Formate in the cytosol. Pyruvate formate lyase (EC 2.3.1.54), encoded by k141_51_22 or k141_54_12 or k141_54_13 or (k141_54_12 and k141_54_13).
- Acetaldehyde + CoA + NAD+ <-> Acetyl-CoA + H+ + NADH in the cytosol. Acetaldehyde dehydrogenase (acetylating) (EC 1.2.1.10), encoded by k141_141_319.
- ATP [cytosol] + H2O [cytosol] + Sodium [cytosol] -> ADP [cytosol] + H+ [cytosol] + Sodium [extracellular space] + Phosphate [cytosol]. Sodium transport out via ABC system (EC 3.6.3.15, 3.6.3.7), encoded by k141_161_149.
- Acetaldehyde + H+ + NADH <-> Ethanol + NAD+ in the cytosol. Alcohol dehydrogenase  reverse rxn  acetaldehyde   ethanol (EC 1.1.1.1, 1.1.1.71), encoded by k141_141_402.
- Ethanol + NAD+ <-> Acetaldehyde + H+ + NADH in the cytosol. Alcohol dehydrogenase (ethanol) (EC 1.1.1.1, 1.1.1.71), encoded by k141_141_319 or k141_141_402.